ethanol degradation IV in Enterobacter hormaechei
Subsystem of Enterobacter-Hormaechei (paromita98/RECONSTRUCTION-OF-GENOME-SCALE-METABOLIC-MODEL), a genome-scale metabolic model of Enterobacter hormaechei. It holds 30 reactions and 15 genes.

- 2 H2O2 => 2 H2O + O2 in the cytosol. hydrogen-peroxide:hydrogen-peroxide oxidoreductase (EC 1.11.1.6, 1.11.1.21), encoded by NZ_CP035385_1_1932781_1930724.
- H2O + NADP + 2,5-Dioxopentanoate <=> 2 H+ + 2-Oxoglutarate + NADPH in the cytosol. 2,5-dioxopentanoate:NADP+ 5-oxidoreductase (EC 1.2.1.26), encoded by NZ_CP035385_1_1187028_1185559 or NZ_CP035385_1_2208877_2210373 or NZ_CP035385_1_2261572_2263008 or NZ_CP035385_1_2338195_2339535 or NZ_CP035385_1_2487326_2485905 or NZ_CP035385_1_3870163_3868730 or NZ_CP035385_1_4301117_4299681 or NZ_CP035385_1_4646031_4644496 or NZ_CP035385_1_571692_573056 or NZ_CP035385_1_590638_589175.
- H2O2 + Methanol => 2 H2O + Formaldehyde in the cytosol. methanol:hydrogen-peroxide oxidoreductase (EC 1.11.1.6, 1.11.1.21), encoded by NZ_CP035385_1_1932781_1930724.
- H2O + NAD + Acetaldehyde => 2 H+ + NADH + Acetate in the cytosol. Acetaldehyde:NAD+ oxidoreductase (EC 1.2.1.5), encoded by NZ_CP035385_1_1187031_1185580 or NZ_CP035385_1_2208877_2210373 or NZ_CP035385_1_2261572_2263008 or NZ_CP035385_1_2338195_2339535 or NZ_CP035385_1_2487353_2485905 or NZ_CP035385_1_3870163_3868730 or NZ_CP035385_1_4301117_4299681 or NZ_CP035385_1_4646031_4644496 or NZ_CP035385_1_571692_573056 or NZ_CP035385_1_590638_589175.
- ATP + CoA + Acetate => PPi + H+ + AMP + Acetyl-CoA in the cytosol. Acetate:CoA ligase (AMP-forming) (EC 6.2.1.1), encoded by NZ_CP035385_1_349551_347596.
- ATP + Acetate => PPi + Acetyl adenylate in the cytosol. ATP:acetate adenylyltransferase (EC 6.2.1.1), encoded by NZ_CP035385_1_349551_347596.
- CoA + Acetyl adenylate => H+ + AMP + Acetyl-CoA in the cytosol. acetyl adenylate:CoA acetyltransferase (EC 6.2.1.1), encoded by NZ_CP035385_1_349551_347596.
- 2 H+ + NADH + beta-Alanine <=> H2O + NAD + 3-Aminopropanal in the cytosol. 3-aminopropanal:NAD+ oxidoreductase (EC 1.2.1.19, 1.5.1.35), encoded by NZ_CP035385_1_1187031_1185580 or NZ_CP035385_1_2208877_2210373 or NZ_CP035385_1_2261572_2263008 or NZ_CP035385_1_2487353_2485905 or NZ_CP035385_1_3870163_3868730 or NZ_CP035385_1_4301117_4299681 or NZ_CP035385_1_4646031_4644496 or NZ_CP035385_1_571692_573056 or NZ_CP035385_1_590638_589175.
- H2O + NAD + D-Glyceraldehyde => 2 H+ + NADH + Glycerate in the cytosol. D-Glyceraldehyde:NAD+ oxidoreductase (EC 1.2.1.3, 1.1.1.70), encoded by NZ_CP035385_1_1187028_1185559 or NZ_CP035385_1_2208877_2210373 or NZ_CP035385_1_2261572_2263008 or NZ_CP035385_1_2487326_2485905 or NZ_CP035385_1_3870163_3868730 or NZ_CP035385_1_4301117_4299681 or NZ_CP035385_1_4646031_4644496 or NZ_CP035385_1_571692_573056 or NZ_CP035385_1_590638_589175.
- H2O + NADP + 4-Aminobutanal => 2 H+ + NADPH + GABA in the cytosol. 4-Aminobutyraldehyde:NAD+ oxidoreductase (EC 1.2.1.3, 1.1.1.70), encoded by NZ_CP035385_1_1187028_1185559 or NZ_CP035385_1_2208877_2210373 or NZ_CP035385_1_2261572_2263008 or NZ_CP035385_1_2487326_2485905 or NZ_CP035385_1_3870163_3868730 or NZ_CP035385_1_4301117_4299681 or NZ_CP035385_1_4646031_4644496 or NZ_CP035385_1_571692_573056 or NZ_CP035385_1_590638_589175.
- H2O + NAD + 4-Aminobutanal => 2 H+ + NADH + GABA in the cytosol. 4-aminobutanal:NAD+ 1-oxidoreductase (EC 1.2.1.19, 1.5.1.35), encoded by NZ_CP035385_1_1187028_1185559 or NZ_CP035385_1_2208877_2210373 or NZ_CP035385_1_2261572_2263008 or NZ_CP035385_1_2487326_2485905 or NZ_CP035385_1_3870163_3868730 or NZ_CP035385_1_4301117_4299681 or NZ_CP035385_1_4646031_4644496 or NZ_CP035385_1_571692_573056 or NZ_CP035385_1_590638_589175.
- 3 O2 + 2 3-Hydroxyanthranilate => 3 H2O2 + Cinnavalininate in the cytosol. Hydorogen-peroxide:hydrogen-peroxide oxidoreductase (EC 1.11.1.6), encoded by NZ_CP035385_1_1932781_1930724.
- H2O + NAD + Indoleacetaldehyde <=> 2 H+ + NADH + Indoleacetate in the cytosol. Indole-3-acetaldehyde:NAD+ oxidoreductase (EC 1.2.1.3, 1.1.1.70), encoded by NZ_CP035385_1_1187028_1185559 or NZ_CP035385_1_2208877_2210373 or NZ_CP035385_1_2261572_2263008 or NZ_CP035385_1_2487326_2485905 or NZ_CP035385_1_3870163_3868730 or NZ_CP035385_1_4301117_4299681 or NZ_CP035385_1_4646031_4644496 or NZ_CP035385_1_571692_573056 or NZ_CP035385_1_590638_589175.
- H2O + NAD + 2-Propyn-1-al <=> 2 H+ + NADH + Propynoate in the cytosol. 2-Propyn-1-al:NAD+ oxidoreductase (EC 1.2.1.3, 1.1.1.70), encoded by NZ_CP035385_1_1187028_1185559 or NZ_CP035385_1_2208877_2210373 or NZ_CP035385_1_2261572_2263008 or NZ_CP035385_1_2487326_2485905 or NZ_CP035385_1_3870163_3868730 or NZ_CP035385_1_4301117_4299681 or NZ_CP035385_1_4646031_4644496 or NZ_CP035385_1_571692_573056 or NZ_CP035385_1_590638_589175.
- 2 H2O + NAD + Glucurone => 3 H+ + NADH + D-Glucarate in the cytosol. D-Glucuronolactone:NAD+ oxidoreductase (EC 1.2.1.3, 1.1.1.70), encoded by NZ_CP035385_1_1187028_1185559 or NZ_CP035385_1_2208877_2210373 or NZ_CP035385_1_2261572_2263008 or NZ_CP035385_1_2487326_2485905 or NZ_CP035385_1_3870163_3868730 or NZ_CP035385_1_4301117_4299681 or NZ_CP035385_1_4646031_4644496 or NZ_CP035385_1_571692_573056 or NZ_CP035385_1_590638_589175.
- H2O + NAD + 4-Trimethylammoniobutanal <=> 2 H+ + NADH + gamma-butyrobetaine in the cytosol. 4-Trimethylammoniobutanal:NAD+ 1-oxidoreductase (EC 1.2.1.47), encoded by NZ_CP035385_1_1187028_1185559 or NZ_CP035385_1_2208877_2210373 or NZ_CP035385_1_2261572_2263008 or NZ_CP035385_1_2487326_2485905 or NZ_CP035385_1_3870163_3868730 or NZ_CP035385_1_4301117_4299681 or NZ_CP035385_1_4646031_4644496 or NZ_CP035385_1_571692_573056 or NZ_CP035385_1_590638_589175.
- H2O + NAD + Protocatechuatealdehyde <=> 2 H+ + NADH + Homoprotocatechuate in the cytosol. 3,4-Dihydroxyphenylacetaldehyde:NAD+ oxidoreductase (EC 1.2.1.29), encoded by NZ_CP035385_1_1187031_1185580 or NZ_CP035385_1_2208877_2210373 or NZ_CP035385_1_2261572_2263008 or NZ_CP035385_1_2338195_2339535 or NZ_CP035385_1_2487353_2485905 or NZ_CP035385_1_3870163_3868730 or NZ_CP035385_1_4301126_4299681 or NZ_CP035385_1_4646031_4644496 or NZ_CP035385_1_571692_573056 or NZ_CP035385_1_590638_589175.
- H2O + NAD + 3-Oxo-2-methylpropanoate <=> 2 H+ + NADH + Methylmalonate in the cytosol. (S)-Methylmalonate semialdehyde:NAD+ oxidoreductase (EC 1.2.1.3, 1.1.1.70), encoded by NZ_CP035385_1_1187028_1185559 or NZ_CP035385_1_2208877_2210373 or NZ_CP035385_1_2261572_2263008 or NZ_CP035385_1_2487326_2485905 or NZ_CP035385_1_3870163_3868730 or NZ_CP035385_1_4301117_4299681 or NZ_CP035385_1_4646031_4644496 or NZ_CP035385_1_571692_573056 or NZ_CP035385_1_590638_589175.
- H2O + NAD + Imidazole acetaldehyde <=> 2 H+ + NADH + 4-Imidazoleacetate in the cytosol. Imidazole acetaldehyde:NAD+ oxidoreductase (EC 1.2.1.3, 1.1.1.70), encoded by NZ_CP035385_1_1187028_1185559 or NZ_CP035385_1_2208877_2210373 or NZ_CP035385_1_2261572_2263008 or NZ_CP035385_1_2487326_2485905 or NZ_CP035385_1_3870163_3868730 or NZ_CP035385_1_4301117_4299681 or NZ_CP035385_1_4646031_4644496 or NZ_CP035385_1_571692_573056 or NZ_CP035385_1_590638_589175.
- H2O + NAD + 3alpha,7alpha-Dihydroxy-5beta-cholestan-26-al <=> 2 H+ + NADH + 3alpha,7alpha-Dihydroxy-5beta-cholestanate in the cytosol. 3alpha,7alpha-Dihydroxy-5beta-cholestan-26-al:NAD+ oxidoreductase (EC 1.2.1.3, 1.1.1.70), encoded by NZ_CP035385_1_1187028_1185559 or NZ_CP035385_1_2208877_2210373 or NZ_CP035385_1_2261572_2263008 or NZ_CP035385_1_2487326_2485905 or NZ_CP035385_1_3870163_3868730 or NZ_CP035385_1_4301117_4299681 or NZ_CP035385_1_4646031_4644496 or NZ_CP035385_1_571692_573056 or NZ_CP035385_1_590638_589175.
- H2O + NAD + 3,4-Dihydroxymandelaldehyde <=> 2 H+ + NADH + Dihydroxymandelic acid in the cytosol. 3,4-Dihydroxymandelaldehyde:NAD+ oxidoreductase (EC 1.2.1.5), encoded by NZ_CP035385_1_1187031_1185580 or NZ_CP035385_1_2208877_2210373 or NZ_CP035385_1_2261572_2263008 or NZ_CP035385_1_2338195_2339535 or NZ_CP035385_1_2487353_2485905 or NZ_CP035385_1_3870163_3868730 or NZ_CP035385_1_4301117_4299681 or NZ_CP035385_1_4646031_4644496 or NZ_CP035385_1_571692_573056 or NZ_CP035385_1_590638_589175.
- H2O + NAD + 3-Methoxy-4-hydroxyphenylglycolaldehyde <=> 2 H+ + NADH + Vanillylmandelic acid in the cytosol. 3-Methoxy-4-hydroxyphenylglycolaldehyde:NAD+ oxidoreductase (EC 1.2.1.5), encoded by NZ_CP035385_1_1187031_1185580 or NZ_CP035385_1_2208877_2210373 or NZ_CP035385_1_2261572_2263008 or NZ_CP035385_1_2338195_2339535 or NZ_CP035385_1_2487353_2485905 or NZ_CP035385_1_3870163_3868730 or NZ_CP035385_1_4301117_4299681 or NZ_CP035385_1_4646031_4644496 or NZ_CP035385_1_571692_573056 or NZ_CP035385_1_590638_589175.
- H2O + NAD + 5-Hydroxyindoleacetaldehyde <=> 2 H+ + NADH + 5-Hydroxyindoleacetate in the cytosol. 5-Hydroxyindoleacetaldehyde:NAD+ oxidoreductase (EC 1.2.1.3, 1.1.1.70), encoded by NZ_CP035385_1_1187028_1185559 or NZ_CP035385_1_2208877_2210373 or NZ_CP035385_1_2261572_2263008 or NZ_CP035385_1_2487326_2485905 or NZ_CP035385_1_3870163_3868730 or NZ_CP035385_1_4301117_4299681 or NZ_CP035385_1_4646031_4644496 or NZ_CP035385_1_571692_573056 or NZ_CP035385_1_590638_589175.
- H2O + NAD + N4-Acetylaminobutanal <=> 2 H+ + NADH + 4-Acetamidobutanoate in the cytosol. N4-Acetylaminobutanal:NAD+ oxidoreductase (EC 1.2.1.3, 1.1.1.70), encoded by NZ_CP035385_1_1187028_1185559 or NZ_CP035385_1_2208877_2210373 or NZ_CP035385_1_2261572_2263008 or NZ_CP035385_1_2487326_2485905 or NZ_CP035385_1_3870163_3868730 or NZ_CP035385_1_4301117_4299681 or NZ_CP035385_1_4646031_4644496 or NZ_CP035385_1_571692_573056 or NZ_CP035385_1_590638_589175.
- H2O + NAD + 2-Chloroethanal <=> 2 H+ + NADH + Chloroacetic acid in the cytosol. Chloroacetaldehyde:NAD+ oxidoreductase (EC 1.2.1.3, 1.1.1.70), encoded by NZ_CP035385_1_1187028_1185559 or NZ_CP035385_1_2208877_2210373 or NZ_CP035385_1_2261572_2263008 or NZ_CP035385_1_2487326_2485905 or NZ_CP035385_1_3870163_3868730 or NZ_CP035385_1_4301117_4299681 or NZ_CP035385_1_4646031_4644496 or NZ_CP035385_1_571692_573056 or NZ_CP035385_1_590638_589175.
- H2O + NAD + Perillaldehyde <=> 2 H+ + NADH + Perillic acid in the cytosol. Aldehyde:NAD+ oxidoreductase (EC 1.2.1.3, 1.1.1.70), encoded by NZ_CP035385_1_1187028_1185559 or NZ_CP035385_1_2208877_2210373 or NZ_CP035385_1_2261572_2263008 or NZ_CP035385_1_2487326_2485905 or NZ_CP035385_1_3870163_3868730 or NZ_CP035385_1_4301117_4299681 or NZ_CP035385_1_4646031_4644496 or NZ_CP035385_1_571692_573056 or NZ_CP035385_1_590638_589175.
- H2O + NAD + octanal <=> 2 H+ + NADH + octanoate in the cytosol. 1-octanal dehydrogenase (NAD+) (EC 1.2.1.3, 1.1.1.70), encoded by NZ_CP035385_1_1187028_1185559 or NZ_CP035385_1_2208877_2210373 or NZ_CP035385_1_2261572_2263008 or NZ_CP035385_1_2487326_2485905 or NZ_CP035385_1_3870163_3868730 or NZ_CP035385_1_4301117_4299681 or NZ_CP035385_1_4646031_4644496 or NZ_CP035385_1_571692_573056 or NZ_CP035385_1_590638_589175.
- H2O + NAD + 1-Octanal <=> 2 H+ + NADH + octanoate in the cytosol. fatty aldehyde dehydrogenase (EC 1.2.1.3, 1.1.1.70), encoded by NZ_CP035385_1_1187028_1185559 or NZ_CP035385_1_2208877_2210373 or NZ_CP035385_1_2261572_2263008 or NZ_CP035385_1_2487326_2485905 or NZ_CP035385_1_3870163_3868730 or NZ_CP035385_1_4301117_4299681 or NZ_CP035385_1_4646031_4644496 or NZ_CP035385_1_571692_573056 or NZ_CP035385_1_590638_589175.
- 4 O2 + 2 3-Hydroxyanthranilate => 2 H+ + 2 H2O2 + 2 O2- + Cinnavalininate in the cytosol. Hydorogen-peroxide:hydrogen-peroxide oxidoreductase (EC 1.11.1.6, 1.11.1.21), encoded by NZ_CP035385_1_1932781_1930724.
- H2O + NAD + 3-Butyn-1-al <=> 2 H+ + NADH + 3-Butynoate in the cytosol. 3-Butyn-1-al:NAD+ oxidoreductase (EC 1.2.1.3, 1.1.1.70), encoded by NZ_CP035385_1_1187028_1185559 or NZ_CP035385_1_2208877_2210373 or NZ_CP035385_1_2261572_2263008 or NZ_CP035385_1_2487326_2485905 or NZ_CP035385_1_3870163_3868730 or NZ_CP035385_1_4301117_4299681 or NZ_CP035385_1_4646031_4644496 or NZ_CP035385_1_571692_573056 or NZ_CP035385_1_590638_589175.

Genes: NZ_CP035385_1_1932781_1930724, NZ_CP035385_1_349551_347596, NZ_CP035385_1_1187028_1185559, NZ_CP035385_1_2208877_2210373, NZ_CP035385_1_2261572_2263008, NZ_CP035385_1_2338195_2339535, NZ_CP035385_1_2487326_2485905, NZ_CP035385_1_3870163_3868730, NZ_CP035385_1_4301117_4299681, NZ_CP035385_1_4646031_4644496, NZ_CP035385_1_571692_573056, NZ_CP035385_1_590638_589175, NZ_CP035385_1_1187031_1185580, NZ_CP035385_1_2487353_2485905, NZ_CP035385_1_4301126_4299681